One subsystem of blankName (saracardoso/Metabolic_Models), a genome-scale metabolic model of Homo sapiens: 10 reactions and 3 genes.

- 4-hydroxyphenylpyruvate + H+ + NADH => NAD+ + 4-hydroxyphenyllactate in the mitochondria. 3- (4-Hydroxyphenyl-)Lactate Formation, no gene assigned. PMID 11583838, 12232327. Closed in the default model.
- 4-hydroxyphenyllactate => H2O + 4-coumarate in the mitochondria. 4-Hydroxycinnamate Formation, no gene assigned. PMID 11583838, 12232327. Closed in the default model.
- ATP + CoA + 4-coumarate => AMP + PPi + 4-coumaroyl-CoA in the mitochondria. P-Coumaroyl Coenzyme A Formation (EC 6.2.1.12), no gene assigned. PMID 11583838, 12232327. Closed in the default model.
- CoA + H2O + NAD+ + 4-coumaroyl-CoA => acetyl-CoA + H+ + NADH + 4-hydroxybenzoyl-CoA in the mitochondria. 4-Hydroxybenzoyl Coenzyme A Formation, no gene assigned. PMID 11583838, 12232327. Closed in the default model.
- H2O + 4-hydroxybenzoyl-CoA => 4-hydroxybenzoate + CoA + H+ in the mitochondria. 4-Hydroxybenzoate Formation, no gene assigned. PMID 11583838, 12232327. Closed in the default model.
- 3-decaprenyl-4-hydroxybenzoate + H+ + NADH + O2 => 3,4-dihydroxy-5-all-trans-decaprenylbenzoate + H2O + NAD+ in the mitochondria. Hydroxylation of 3-Decaprenyl-4-Hydroxybenzoate (NADH), no gene assigned. PMID 11051212. Closed in the default model.
- 2-methoxy-6-(all-trans-decaprenyl)phenol + O2 => H2O + 2-Decaprenyl-6-Methoxy-1,4-Benzoquinone in the mitochondria. Ubiquinone Biosynthesis Monooxgenase Coq6, encoded by COQ6. PMID 11051212, 1965190, 7380842.
- SAM + 2-Decaprenyl-6-Methoxy-1,4-Benzoquinone => H+ + SAH + 2-Decaprenyl-6-Methoxy-3-Methyl-1,4-Benzoquinone in the mitochondria. Ubiquinone Biosynthesis Methyltransferase Coq5, no gene assigned. PMID 10777520, 1965190, 7380842.
- H+ + NADPH + O2 + 2-Decaprenyl-6-Methoxy-3-Methyl-1,4-Benzoquinone => H2O + NADP+ + 2-Decaprenyl-5-Hydroxy-6-Methoxy-3-Methyl-1,4-Benzoquinone in the mitochondria. Ubiquinone Biosynthesis Coq7 (EC 3.1.1.1), encoded by COQ7. PMID 11051212, 1965190, 7380842.
- SAM + 2-Decaprenyl-5-Hydroxy-6-Methoxy-3-Methyl-1,4-Benzoquinone => H+ + SAH + ubiquinone in the mitochondria. Methyltransferase Coq3, encoded by COQ3. PMID 10777520, 11051212, 1965190, 7380842.

Genes: COQ3, COQ6, COQ7

Subsystem: Ubiquinone synthesis